Cardiolipin Biosynthesis CL(16:1(9Z)/14:0/20:3(11Z,14Z,17Z)/16:0) (SMP0209451)

Organism: Homo sapiens
Category: Metabolite Pathway / Metabolic

Description
Cardiolipin (CL) is an important component of the inner mitochondrial membrane where it constitutes about 20% of the total lipid composition. It is essential for the optimal function of numerous enzymes that are involved in mitochondrial energy metabolism (Wikipedia). Cardiolipin biosynthesis occurs mainly in the mitochondria, but there also exists an alternative synthesis route for CDP-diacylglycerol that takes place in the endoplasmic reticulum. This second route may supplement this pathway. All membrane-localized enzymes are coloured dark green in the image. First, dihydroxyacetone phosphate (or glycerone phosphate) from glycolysis is used by the cytosolic enzyme glycerol-3-phosphate dehydrogenase [NAD(+)] to synthesize sn-glycerol 3-phosphate. Second, the mitochondrial outer membrane enzyme glycerol-3-phosphate acyltransferase esterifies an acyl-group to the sn-1 position of sn-glycerol 3-phosphate to form 1-acyl-sn-glycerol 3-phosphate (lysophosphatidic acid or LPA). Third, the enzyme 1-acyl-sn-glycerol-3-phosphate acyltransferase converts LPA into phosphatidic acid (PA or 1,2-diacyl-sn-glycerol 3-phosphate) by esterifying an acyl-group to the sn-2 position of the glycerol backbone. PA is then transferred to the inner mitochondrial membrane to continue cardiolipin synthesis. Fourth, magnesium-dependent phosphatidate cytidylyltransferase catalyzes the conversion of PA into CDP-diacylglycerol. Fifth, CDP-diacylglycerol--glycerol-3-phosphate 3-phosphatidyltransferase synthesizes phosphatidylglycerophosphate (PGP). Sixth, phosphatidylglycerophosphatase and protein-tyrosine phosphatase dephosphorylates PGP to form phosphatidylglycerol (PG). Last, cardiolipin synthase catalyzes the synthesis of cardiolipin by transferring a phosphatidyl group from a second CDP-diacylglycerol to PG. It requires a divalent metal cation cofactor.

Reactions among these elements
1. Dihydroxyacetone phosphate + NADH => Glycerol 3-phosphate + NAD; catalyst: Glycerol-3-phosphate dehydrogenase [NAD(+)], cytoplasmic (GPD1)

Proteins
Glycerol-3-phosphate dehydrogenase [NAD(+)], cytoplasmic (GPD1, P21695); 1-Acyl-sn-glycerol-3-phosphate acyltransferase epsilon (AGPAT5, Q9NUQ2); Phosphatidate cytidylyltransferase 2 (CDS2, O95674); CDP-diacylglycerol--glycerol-3-phosphate 3-phosphatidyltransferase, mitochondrial (PGS1, Q32NB8); Phosphatidylglycerophosphatase and protein-tyrosine phosphatase 1 (PTPMT1, Q8WUK0); Cardiolipin synthase (CRLS1, Q9UJA2); Glycerol-3-phosphate acyltransferase

Genes in the diagram
GPAM

Metabolites
CDP-DG(16:1(9Z)/14:0); Coenzyme A; Cytidine monophosphate; Cytidine triphosphate; Dihydroxyacetone phosphate; Glycerol 3-phosphate; Hydrogen Ion; LysoPA(16:1(9Z)/0:0); NAD; NADH; PA(16:1(9Z)/14:0); PG(16:0/16:0); PGP(16:1(9Z)/14:0); Phosphate; Pyrophosphate; Tetradecanoyl-CoA ; Water

References
PMID 16678169, PMID 21173190, PMID 22409430, PMID 18238778, PMID 16460752, PMID 24549054, PMID 7772607, PMID 14702039, PMID 17974005